One subsystem of iJM658 (AndrasHartmann/OptPipe), a genome-scale metabolic model of an organism or community that the file does not name: 14 reactions.
The model file names no subsystems; reactions are grouped by the subsystem or pathway that their identifiers have in BiGG, VMH, KEGG or MetaCyc, so a group may be only a fragment of its pathway.

1. N-Acetyl-D-glucosamine 6-phosphate 2-epimerase
   N-acetyl-D-mannosamine 6-phosphate <=> N-Acetyl-D-glucosamine 6-phosphate  (cytoplasm)

2. N-acetylglucosamine-6-phosphate deacetylase (nagA)
   H2O + N-Acetyl-D-glucosamine 6-phosphate => Acetate + D-Glucosamine 6-phosphate  (cytoplasm)

3. phosphomannomutase (glmM)
   D-Glucosamine 6-phosphate <=> alpha-D-Glucosamine 1-phosphate  (cytoplasm)

4. glucosamine-1-phosphate N-acetyltransferase
   Acetyl-CoA + alpha-D-Glucosamine 1-phosphate => H+ + CoA + N-Acetyl-alpha-D-glucosamine 1-phosphate  (cytoplasm)

5. bifunctional UDP-N-acetylglucosamine pyrophosphorylase / Glucosamine-1-phosphate N-acetyltransferase (glmU)
   H+ + UTP + N-Acetyl-alpha-D-glucosamine 1-phosphate => Diphosphate + UDP-N-acetyl-D-glucosamine  (cytoplasm)

6. UDP-N-acetylglucosamine 6-dehydrogenase
   H2O + 2 NAD+ + UDP-N-acetyl-D-glucosamine => H+ + 2 NADH + UDP-N-acetyl-2-amino-2-deoxy-D-glucuronate  (cytoplasm)

7. UDP-N-acetylglucosamine 2-epimerase (wecB)
   H2O + UDP-N-acetyl-D-glucosamine => H+ + UDP + N-Acetyl-D-mannosamine  (cytoplasm)

8. ATP:N-acyl-D-mannosamine 6-phosphotransferase
   ATP [cytoplasm] + N-Acetyl-D-mannosamine [cytoplasm] <=> ADP [cytoplasm] + H+ [cytoplasm] + N-acetyl-D-mannosamine 6-phosphate [extracellular]

9. UDP-N-acetylglucosamine 2-epimerase (wecB)
   UDP-N-acetyl-D-glucosamine => UDP-N-acetyl-D-mannosamine  (cytoplasm)

10. UDP-N-acetyl-D-glucosamine 4-epimerase
   UDP-N-acetyl-D-glucosamine <=> UDP-N-acetyl-D-galactosamine  (cytoplasm)

11. UDP-N-acetylglucosamine 1-carboxyvinyltransferase (murA)
   Phosphoenolpyruvate + UDP-N-acetyl-D-glucosamine => Orthophosphate + UDP-N-acetyl-3-(1-carboxyvinyl)-D-glucosamine  (cytoplasm)

12. UDP-N-acetylmuramate dehydrogenase (murB)
   H+ + NADPH + UDP-N-acetyl-3-(1-carboxyvinyl)-D-glucosamine => NADP+ + UDP-N-acetylmuramate  (cytoplasm)

13. glucosamine-6-phosphate deaminase (nagB)
   H2O + D-Glucosamine 6-phosphate => D-Fructose 6-phosphate + Ammonia  (cytoplasm)

14. beta-N-acetyl-D-glucosaminidase
   H2O + N,N'-diacetylchitobiose => 2 N-acetyl-D-glucosamine  (cytoplasm)

Subsystem: Amino sugar and nucleotide sugar metabolism